Methane metabolism in Desulfovibrio vulgaris (strain RCH1)
Subsystem of Path2Models BMID000000142578, a genome-scale metabolic model of Desulfovibrio vulgaris (strain RCH1). It holds 24 reactions and 47 genes.
The model assigns no subsystems; reactions are grouped by the KEGG pathway of their KEGG reaction, so a group may be only a fragment of its pathway. Arrows are two-way because the pipeline did not curate directions.

1. D-fructose-1,6-bisphosphate D-glyceraldehyde-3-phosphate-lyase (glycerone-phosphate-forming), EC 4.1.2.13
   D-fructofuranose 1,6-bisphosphate(4-) <=> D-glyceraldehyde 3-phosphate + glycerone phosphate  (intracellular)
   Genes: Deval_0421 or Deval_1992
   KEGG R01068, R01070

2. ATP:glycerone phosphotransferase, EC 2.7.1.29
   H(+) + ADP + glycerone phosphate <=> ATP + glycerone  (intracellular)
   Genes: Deval_0905 or Deval_0906
   KEGG R01011

3. ATP:D-fructose-6-phosphate 1-phosphotransferase, EC 2.7.1.11
   H(+) + D-fructofuranose 1,6-bisphosphate(4-) + ADP <=> ATP + beta-D-fructofuranose 6-phosphate(2-)  (intracellular)
   Genes: Deval_1913 or Deval_1464 or Deval_1755
   KEGG R00756, R04779

4. D-Fructose-1,6-bisphosphate 1-phosphohydrolase, EC 3.1.3.11
   H2O + D-fructofuranose 1,6-bisphosphate(4-) <=> beta-D-fructofuranose 6-phosphate(2-) + phosphate  (intracellular)
   Genes: Deval_1464 or Deval_1755 or Deval_1913
   KEGG R00762, R04780

5. acetyl-CoA:phosphate acetyltransferase, EC 2.3.1.8
   CoA + acetyl phosphate(2-) <=> acetyl-CoA(4-) + phosphate  (intracellular)
   Genes: Deval_2800
   KEGG R00230

6. Acetate:CoA ligase (AMP-forming), EC 6.2.1.1
   diphosphate(3-) + AMP + acetyl-CoA(4-) <=> CoA + acetate + ATP  (intracellular)
   Genes: Deval_0689 or Deval_2095 or Deval_2742
   KEGG R00235

7. ATP:acetate phosphotransferase, EC 2.7.2.1, 2.7.2.15
   acetyl phosphate(2-) + ADP <=> acetate + ATP  (intracellular)
   Genes: Deval_2801
   KEGG R00315

8. pyruvate:ferredoxin 2-oxidoreductase (CoA-acetylating), EC 1.2.7.-, 1.2.7.1
   H(+) + CO(2) + reduced ferredoxin + acetyl-CoA(4-) <=> CoA + oxidized ferredoxin + pyruvate  (intracellular)
   Genes: Deval_1864 or Deval_2110 or Deval_2606 or Deval_2796
   KEGG R01196

9. carbon-monoxide,water:ferredoxin oxidoreductase, EC 1.2.7.4
   CO(2) + reduced ferredoxin <=> oxidized ferredoxin + H2O + carbon monoxide(1+)  (intracellular)
   Genes: Deval_1949 or Deval_2127
   KEGG R07157

10. carbon monoxide dehydrogenase/acetyl-CoA synthase (CODH/ACS), EC 1.2.7.4, 1.2.99.2, 2.1.1.245, 2.3.1.-, 2.3.1.169
   H(+) + acetyl-CoA(4-) + 5,6,7,8-tetrahydromethanopterin(3-) <=> CoA + 5-methyl-5,6,7,8-tetrahydromethanopterin + carbon monoxide(1+)  (intracellular)
   Genes: Deval_1949 or Deval_2127
   KEGG R09096

11. ATP:pyruvate,water phosphotransferase, EC 2.7.9.2
   H2O + pyruvate + ATP <=> 2 H(+) + AMP + phosphoenolpyruvate + phosphate  (intracellular)
   Genes: Deval_0177 or Deval_0220 or Deval_1472 or Deval_2530 or Deval_2970 or Deval_2993 or Deval_2319
   KEGG R00199

12. 2-phospho-D-glycerate hydro-lyase (phosphoenolpyruvate-forming), EC 4.2.1.11
   H2O + phosphoenolpyruvate <=> 2-phospho-D-glycerate  (intracellular)
   Genes: Deval_0292
   KEGG R00658

13. 2-Phospho-D-glycerate 2,3-phosphomutase, EC 5.4.2.1, 5.4.2.4
   3-phospho-D-glycerate <=> 2-phospho-D-glycerate  (intracellular)
   Genes: Deval_0819 or Deval_1675 or Deval_1744 or Deval_2711
   KEGG R01518

14. formate:NADP+ oxidoreductase, EC 1.2.1.2, 1.2.1.43
   formate + NADP(+) <=> CO(2) + NADPH  (intracellular)
   Genes: Deval_1526 or Deval_0538 or Deval_0539 or Deval_0540 or Deval_2287 or Deval_2288 or Deval_2597 or Deval_2598
   KEGG R00134

15. Formate:NAD+ oxidoreductase, EC 1.2.1.2
   formate + NAD(+) <=> NADH(2-) + CO(2)  (intracellular)
   Genes: Deval_0538 or Deval_0539 or Deval_0540 or Deval_2287 or Deval_2288 or Deval_2597 or Deval_2598 or Deval_1526
   KEGG R00519

16. 3-Phospho-D-glycerate:NAD+ 2-oxidoreductase, EC 1.1.1.95
   H(+) + NADH(2-) + 3-phospho-hydroxypyruvate <=> 3-phospho-D-glycerate + NAD(+)  (intracellular)
   Genes: Deval_0306
   KEGG R01513

17. D-Glycerate:NAD+ 2-oxidoreductase, EC 1.1.1.26, 1.1.1.29, 1.1.1.79, 1.1.1.81
   H(+) + NADH(2-) + 3-hydroxypyruvate <=> D-glycerate + NAD(+)  (intracellular)
   Genes: Deval_0706
   KEGG R01388

18. methanol:NAD+ oxidoreductase, EC 1.1.1.244
   H(+) + NADH(2-) + formaldehyde <=> methanol + NAD(+)  (intracellular)
   Genes: Deval_3185
   KEGG R00605

19. Methanol:oxygen oxidereductase, EC 1.1.3.13
   hydrogen peroxide + formaldehyde <=> methanol + dioxygen  (intracellular)
   Genes: Deval_3185
   KEGG R00608

20. methanol:ferricytochrome-c oxidoreductase, EC 1.1.2.7
   2 H(+) + 2 ferrocytochrome c + formaldehyde <=> methanol + 2 ferricytochrome c  (intracellular)
   Genes: Deval_3185
   KEGG R01146

21. Coenzyme B:coenzyme M:methanophenazine oxidoreductase, EC 1.8.98.1
   methanophenazine + coenzyme M + Coenzyme B <=> CoM-S-S-CoB(4-) + dihydromethanophenazine  (intracellular)
   Genes: Deval_2223 or Deval_2224 or Deval_2225
   KEGG R04540

22. L-Serine:glyoxylate aminotransferase, EC 2.6.1.45
   L-serine + glyoxylate <=> glycine + 3-hydroxypyruvate  (intracellular)
   Genes: Deval_2883 or Deval_1111
   KEGG R00588

23. 5,10-Methylenetetrahydrofolate:glycine hydroxymethyltransferase, EC 2.1.2.1
   (6R)-5,10-methylenetetrahydrofolate + H2O + glycine <=> L-serine + (6S)-5,6,7,8-tetrahydrofolate  (intracellular)
   Genes: Deval_1111 or Deval_1608
   KEGG R00945

24. 5,10-methylenetetrahydromethanopterin:glycine hydroxymethyltransferase, EC 2.1.2.-, 2.1.2.1
   H2O + glycine + 5,10-methylenetetrahydromethanopterin(3-) <=> L-serine + 5,6,7,8-tetrahydromethanopterin(3-)  (intracellular)
   Genes: Deval_1111
   KEGG R09099

Genes: Deval_0421, Deval_1992, Deval_0292, Deval_0819, Deval_1675, Deval_1744, Deval_2711, Deval_1913, Deval_1464, Deval_1755, Deval_0689, Deval_2095, Deval_2742, Deval_2883, Deval_1111, Deval_0306, Deval_1608, Deval_0706, Deval_2800, Deval_2801, Deval_0905, Deval_0906, Deval_0177, Deval_0220, Deval_1472, Deval_2530, Deval_2970, Deval_2993, Deval_2319, Deval_0538, Deval_0539, Deval_0540, Deval_2287, Deval_2288, Deval_2597, Deval_2598, Deval_1526, Deval_1949, Deval_2127, Deval_2223, Deval_2224, Deval_2225, Deval_3185, Deval_1864, Deval_2110, Deval_2606, Deval_2796